Fatty acid oxidation in Homo sapiens (part 4 of 8)
Subsystem of Model Exported from COBRA Toolbox (h-escoffier/MetabolicMediaLibrary), a genome-scale metabolic model of Homo sapiens. It holds 1146 reactions and 94 genes.

444. Trans-Hexadec-2-Enoyl Coenzyme A Reductase (r0309), EC 1.3.1.38
   NADP+ + Palmitoyl Coenzyme A (N-C16:0 Coenzyme A) ⇌ H+ + NADPH + Trans-Hexadec-2-Enoyl Coenzyme A  (mitochondrion)
   Genes: PECR or MECR
   Evidence: PMID 12654921

445. Beta Oxidation Fatty Acid (FAOXC161802m), EC 4.2.1.74
   4 H2O + 4 NAD+ + 4 CoA + 3 FAD + Trans-Hexadec-2-Enoyl Coenzyme A → 4 H+ + 4 NADH + 4 Acetyl Coenzyme A + 3 FADH2 + Octanoyl Coenzyme A (N-C8:0 Coenzyme A)  (mitochondrion)
   Genes: ACADM or ACADS

446. Palmitoyl Coenzyme A:Oxygen 2-Oxidoreductase (r0310), EC 1.3.99.3
   Palmitoyl Coenzyme A (N-C16:0 Coenzyme A) + Ubiquinone-10 → Trans-Hexadec-2-Enoyl Coenzyme A + Ubiquinol-10  (mitochondrion)
   Genes: ACADVL or ACOX3 or ACADL or ACADM or ACOX1
   Evidence: PMID 17603022, 1774065, 3597357, 6240978, 7876265

447. Fatty Acid Beta Oxidation (C16->C14), Mitochondrial (FAOXC16C14m)
   H2O + NAD+ + CoA + FAD + Palmitoyl Coenzyme A (N-C16:0 Coenzyme A) → H+ + NADH + Acetyl Coenzyme A + FADH2 + Myristoyl Coenzyme A  (mitochondrion)
   Genes: ACADVL and HADHA and HADHB
   Evidence: PMID 20195903, 20490924
   Note: mitochondrial beta oxidation

448. Fatty Acid Beta Oxidation (C16->C16Oh), Mitochondrial (FAOXC16C16OHm)
   H2O + FAD + Palmitoyl Coenzyme A (N-C16:0 Coenzyme A) → FADH2 + 3-Hydroxyhexadecanoyl Coenzyme A  (mitochondrion)
   Genes: ACADVL and HADHA
   Evidence: PMID 9510849

449. Transport of 3-Hydroxyhexadecanoylcoa from Mitochondria into the Cytosol (HDECAACBP)
   3-Hydroxyhexadecanoyl Coenzyme A [mitochondrion] ⇌ 3-Hydroxyhexadecanoyl Coenzyme A [cytoplasm]
   Genes: DBI
   Evidence: PMID 20511713, 11859412, 16908521, 8001684
   Note: acyl coA binding protein is localized in cytosol, nucelus, golgi, E.R., mitochondrial inter memebrane space. In mitochondria its released when the integrity of the organelle is compromised. It has wide role in lipid metabolism, also acts as a coA transporter between different cellular compartments. can transport accumulated acyl coAs from cutosol into mitochondria for beta oxidation or into cytosol for either transport into other compartemnts or for elliciting signalling cascades.

450. Medium-Chain Acyl Coenzyme A Dehydrogenase (HMR_3121), EC 1.3.8.7, 1.3.8.8, 1.3.8.9, 1.3.99.-
   FAD + Palmitoyl Coenzyme A (N-C16:0 Coenzyme A) → FADH2 + Trans-Hexadec-2-Enoyl Coenzyme A  (mitochondrion)
   Genes: ACADVL or ACADL or ACADM or ACAD9
   Evidence: PMID 13295225, 1540149

451. Beta Oxidation Fatty Acid (FAOXC204184m), EC 4.2.1.74
   H2O + NAD+ + CoA + FAD + (8Z,11Z,14Z,17Z)-Eicosatetraenoyl Coenzyme A → H+ + NADH + Acetyl Coenzyme A + FADH2 + Stearidonoyl Coenzyme A  (mitochondrion)
   Genes: ACADS or ACADM

452. Enoyl Coenzyme A Hydratase (HMR_3427), EC 4.2.1.17, 1.1.1.35, 1.1.1.211, 1.3.8.7, 1.3.8.8, 1.3.8.9, 2.3.1.16
   9 H2O + 9 NAD+ + 9 CoA + 5 FAD + (8Z,11Z,14Z,17Z)-Eicosatetraenoyl Coenzyme A → 9 H+ + 9 NADH + 10 Acetyl Coenzyme A + 5 FADH2  (mitochondrion)
   Genes: ACAA1 or HSD17B10 or ACADVL or HADHA or ACADL or ACADM or ECHS1 or HADHB or HADH or ACAA2 or ACAD9

453. Beta Oxidation of Long Chain Fatty Acid (FAOXC11), EC 1.3.99.3
   H2O + NAD+ + CoA + 4,8 Dimethylnonanoyl Coenzyme A → H+ + NADH + Acetyl Coenzyme A + 2,6 Dimethylheptanoyl Coenzyme A  (mitochondrion)
   Genes: ACADM
   Evidence: PMID 9819701

454. Fatty Acid Beta Oxidation (C9Br->C7Br), Mitochondrial (FAOXC9BRC7BRm)
   H2O + NAD+ + CoA + FAD + 4,8 Dimethylnonanoyl Coenzyme A → 3 H+ + NADH + Acetyl Coenzyme A + FADH2 + 2,6-Dimethyl Heptanoyl Coenzyme A  (mitochondrion)
   Evidence: PMID 9469587, 9714723, 11591435
   Note: First cycle of mitochondrial beta oxidation. The mitochondrial acylcoA dehydrogenases cannot act on branched chain fatty acids so no GPR association could be found for this reaction. Recon 1 mentions ACADM gene with this reaction. In Recon 1, the neutral formula for dmnoncoa should be corrected to C32H56N7O17P3S (HMDB11604) and charged formula to C32H52N7O17P3S with -4 as the charge. Therefore the reaction appears unbalanced here.

455. Medium-Chain Acyl Coenzyme A Dehydrogenase (HMR_3522), EC 1.3.8.7, 1.3.8.8
   FAD + 4,8 Dimethylnonanoyl Coenzyme A → 2 H+ + FADH2 + 4(R),8-Dimethyl-Trans-2-Nonenoyl Coenzyme A  (mitochondrion)
   Genes: ACADL or ACADM
   Evidence: PMID 10407780, 9819701, 9469587, 10407780, 9819701, 9469587

456. RE3184M, EC 1.3.99.3
   FAD + 4(R),8-Dimethyl-Nonanoyl Coenzyme A ⇌ FADH2 + 4(R),8-Dimethyl-Trans-2-Nonenoyl Coenzyme A  (mitochondrion)
   Genes: ACADM or ACADL or ACADSB
   Evidence: PMID 10407780, 9469587, 9819701

457. Enoyl Coenzyme A Hydratase (RE3192M), EC 4.2.1.17
   H2O + 4(R),8-Dimethyl-Trans-2-Nonenoyl Coenzyme A ⇌ 3(S)-Hydroxy-4(R),8-Dimethyl-Nonanoyl Coenzyme A  (mitochondrion)
   Genes: ECHS1 or HADHA or EHHADH or HADHB
   Evidence: PMID 10407780, 9469587, 9819701

458. 3-Hydroxyacyl Coenzyme A Dehydrogenase (RE3177M), EC 1.1.1.35
   NAD+ + 3(S)-Hydroxy-4(R),8-Dimethyl-Nonanoyl Coenzyme A ⇌ H+ + NADH + 3-Oxo-4(R),8-Dimethyl-Nonanoyl Coenzyme A  (mitochondrion)
   Genes: HADHA or HSD17B4 or EHHADH or HADH or HSD17B10 or HADHB
   Evidence: PMID 10407780, 9469587, 9819701

459. Beta Oxidation of Fatty Acid (FAOXC2031836m), EC 4.2.1.74
   H2O + NAD+ + CoA + FAD + Dihomo-Gamma-Linolenyl Coenzyme A → H+ + NADH + Acetyl Coenzyme A + FADH2 + Gamma-Linolenoyl Coenzyme A  (mitochondrion)
   Genes: ACADS or ACADM

460. Beta Oxidation of Fatty Acid (FAOXC2251836m), EC 4.2.1.74
   2 H2O + 2 NAD+ + 2 CoA + (4Z,7Z,10Z,13Z,16Z)-Docosapentaenoyl Coenzyme A → 2 H+ + 2 NADH + 2 Acetyl Coenzyme A + Gamma-Linolenoyl Coenzyme A  (mitochondrion)
   Genes: ACADM or ACADS

461. Beta Oxidation of Long Chain Fatty Acid (FAOXC2252053m), EC 4.2.1.74
   H2O + Oxygen + NAD+ + CoA + (4Z,7Z,10Z,13Z,16Z)-Docosapentaenoyl Coenzyme A → H+ + NADH + Acetyl Coenzyme A + Hydrogen Peroxide + Eicosa-5,8,11,14,17-All-Cis-Pentaenoyl Coenzyme A  (mitochondrion)
   Genes: ACADS or ACADM

462. Fatty Acid Beta Oxidation (C22:5->C22:6), Mitochondrial (FAOXC225C226m)
   FAD + (4Z,7Z,10Z,13Z,16Z)-Docosapentaenoyl Coenzyme A → FADH2 + 2,4,7,10,13,16-Docosahexenoyl Coenzyme A  (mitochondrion)
   Genes: ACADVL
   Note: acyl coA dehydrogenase

463. Fatty Acid Beta Oxidation (C22:6->C22:5), Mitochondrial (FAOXC226C225m)
   H+ + NADPH + 2,4,7,10,13,16-Docosahexenoyl Coenzyme A → NADP+ + 3,7,10,13,16-Docosapentenoyl Coenzyme A  (mitochondrion)
   Genes: DECR1
   Evidence: PMID 7818482
   Note: 2,4-dienoyl coA reductase

464. Isomerization (C22:5), Mitochondrial (FAOXC225m)
   3,7,10,13,16-Docosapentenoyl Coenzyme A → 2,7,10,13,16-Docosapentenoyl Coenzyme A  (mitochondrion)
   Genes: ECI1
   Note: cis-delta3->trans-delta2 isomerase

465. Fatty Acid Beta Oxidation (C22:5->C20:4), Mitochondrial (FAOXC225C204m)
   H2O + NAD+ + CoA + 2,7,10,13,16-Docosapentenoyl Coenzyme A → H+ + NADH + Acetyl Coenzyme A + 5,8,11,14-Eicosatetraenoyl Coenzyme A  (mitochondrion)
   Genes: HADHA and HADHB
   Evidence: PMID 20195903, 20490924

466. Fatty Acid Beta Oxidation (C20:4->C18:4), Mitochondrial (FAOXC204C184m)
   H2O + NAD+ + CoA + FAD + 5,8,11,14-Eicosatetraenoyl Coenzyme A → H+ + NADH + Acetyl Coenzyme A + FADH2 + 3,6,9,12-Octadecatetraenoyl Coenzyme A  (mitochondrion)
   Genes: ACADVL and HADHA and HADHB
   Evidence: PMID 20195903, 20490924

467. Isomerization of (C18:4), Mitochondrial (FAOXC184m)
   3,6,9,12-Octadecatetraenoyl Coenzyme A → 2,6,9,12-Octadecatetraenoyl Coenzyme A  (mitochondrion)
   Genes: ECI1
   Note: cis-delta3->trans-delta2 isomerase

468. Fatty Acid Beta Oxidation (C18:4->C16:3), Mitochondrial (FAOXC184C163m)
   H2O + NAD+ + CoA + 2,6,9,12-Octadecatetraenoyl Coenzyme A → H+ + NADH + Acetyl Coenzyme A + 4,7,10-Hexadecatrienoyl Coenzyme A  (mitochondrion)
   Genes: HADHA and HADHB
   Evidence: PMID 20195903, 20490924
   Note: beta oxidation

469. Enoyl Coenzyme A Hydratase (HMR_3422), EC 4.2.1.17, 1.1.1.35, 1.1.1.211, 1.3.8.7, 1.3.8.8, 1.3.8.9, 2.3.1.16
   10 H2O + 10 NAD+ + 10 CoA + 5 FAD + (4Z,7Z,10Z,13Z,16Z)-Docosapentaenoyl Coenzyme A → 10 H+ + 10 NADH + 11 Acetyl Coenzyme A + 5 FADH2  (mitochondrion)
   Genes: ACAA1 or HSD17B10 or ACADVL or HADHA or ACADL or ACADM or ECHS1 or HADHB or HADH or ACAA2 or ACAD9

470. Fatty Acid Beta Oxidation (C22:6->C22:7), Mitochondrial (FAOXC226C227m)
   FAD + Cervonyl Coenzyme A → FADH2 + 2,4,7,10,13,16,19-Docosaheptenoyl Coenzyme A  (mitochondrion)
   Genes: ACADVL
   Note: acyl coA dehydrogenase

471. Fatty Acid Beta Oxidation (C22:7->C22:6), Mitochondrial (FAOXC227C226m)
   H+ + NADPH + 2,4,7,10,13,16,19-Docosaheptenoyl Coenzyme A → NADP+ + 3,7,10,13,16,19-Docosahexenoyl Coenzyme A  (mitochondrion)
   Genes: DECR1
   Evidence: PMID 7818482
   Note: 2,4-dienoyl coA reductase

472. Isomerization (C22:6), Mitochondrial (FAOXC226m)
   3,7,10,13,16,19-Docosahexenoyl Coenzyme A → 2,7,10,13,16,19-Docosahexenoyl Coenzyme A  (mitochondrion)
   Genes: ECI1
   Note: cis-delta3->trans-delta2 isomerase

473. Fatty Acid Beta Oxidation (C22:6->C20:5), Mitochondrial (FAOXC226C205m)
   H2O + NAD+ + CoA + 2,7,10,13,16,19-Docosahexenoyl Coenzyme A → H+ + NADH + Acetyl Coenzyme A + 5,8,11,14,17-Eicosapentenoyl Coenzyme A  (mitochondrion)
   Genes: ACADVL and HADHA and HADHB
   Evidence: PMID 20195903, 20490924
   Note: one cycle of beta oxidation

474. Fatty Acid Beta Oxidation (C20:5->C18:5), Mitochondrial (FAOXC205C185m)
   H2O + NAD+ + CoA + FAD + 5,8,11,14,17-Eicosapentenoyl Coenzyme A → H+ + NADH + Acetyl Coenzyme A + FADH2 + 3,6,9,12,15-Octadecapentenoyl Coenzyme A  (mitochondrion)
   Genes: ACADVL and HADHA and HADHB
   Evidence: PMID 20195903, 20490924
   Note: one cycle of beta oxidation

475. Isomerization (C18:5), Mitochondrial (FAOXC185m)
   3,6,9,12,15-Octadecapentenoyl Coenzyme A → 2,6,9,12,15-Octadecapentenoyl Coenzyme A  (mitochondrion)
   Genes: ECI1
   Note: cis-delta3->trans-delta2 isomerase

476. Fatty Acid Beta Oxidation (C18:5->C16:4), Mitochondrial (FAOXC185C164m)
   H2O + NAD+ + CoA + 2,6,9,12,15-Octadecapentenoyl Coenzyme A → H+ + NADH + Acetyl Coenzyme A + 4,7,10,13-Hexadecatetraenoyl Coenzyme A  (mitochondrion)
   Genes: ACADVL and HADHA and HADHB
   Evidence: PMID 20195903, 20490924

477. Hydrolysis of 5, 8, 11, 14, 17-Eicosapentenoylcoa to 5, 8, 11, 14, 17-Eicosapentenoic Acid (5EIPENCm), EC 3.1.2.2
   H2O + 5,8,11,14,17-Eicosapentenoyl Coenzyme A → H+ + CoA + 5,8,11,14,17-Eicosapentenoic Acid  (mitochondrion)
   Genes: ACOT2 or ACOT7 or ACOT8 or ACOT13

478. Beta Oxidation Fatty Acid (FAOXC1811603m), EC 4.2.1.74
   5 H2O + 5 NAD+ + 5 CoA + 4 FAD + Octadecenoyl Coenzyme A (N-C18:1 Coenzyme A) → 5 H+ + 5 NADH + 5 Acetyl Coenzyme A + 4 FADH2 + Octanoyl Coenzyme A (N-C8:0 Coenzyme A)  (mitochondrion)
   Genes: ACADM or ACADS

479. Long-Chain-Acyl Coenzyme A Dehydrogenase (r1472), EC 2.3.1.86
   FAD + Octadecenoyl Coenzyme A (N-C18:1 Coenzyme A) → FADH2 + Trans,Cis-Octadeca-2,9-Dienoyl Coenzyme A  (mitochondrion)
   Genes: ACADL

480. Long-Chain-Acyl Coenzyme A Dehydrogenase (r1474), EC 2.3.1.86
   H2O + Trans,Cis-Octadeca-2,9-Dienoyl Coenzyme A → (S)-3-Hydroxyoleyleoyl Coenzyme A  (mitochondrion)
   Genes: HADHA and EHHADH and ECHS1

481. Long-Chain-Acyl Coenzyme A Dehydrogenase (r1477), EC 2.3.1.86
   NAD+ + (S)-3-Hydroxyoleyleoyl Coenzyme A → H+ + NADH + 3-Oxooleoyl Coenzyme A  (mitochondrion)
   Genes: (HSD17B10 and EHHADH and HSD17B4) or (HADH and EHHADH and HSD17B4)

482. Long-Chain-Acyl Coenzyme A Dehydrogenase (r1481), EC 2.3.1.86
   CoA + 3-Oxooleoyl Coenzyme A → Acetyl Coenzyme A + Palmitoleyl Coenzyme A  (mitochondrion)
   Genes: (ACAA2 and HADHB) or (HADHB and ACAA1)

483. Acetyl Coenzyme A C-Acyltransferase (HMR_3229), EC 2.3.1.16, 1.1.1.211
   CoA + 3-Oxooleoyl Coenzyme A → Acetyl Coenzyme A + 7Z-Hexadecenoyl Coenzyme A  (mitochondrion)
   Genes: HADHA or HADHB or ACAA2

484. Medium-Chain Acyl Coenzyme A Dehydrogenase (HMR_3230), EC 1.3.8.7, 1.3.8.8, 1.3.8.9, 1.3.99.-
   FAD + 7Z-Hexadecenoyl Coenzyme A → FADH2 + Trans,Cis-Hexadeca-2,7-Dienoyl Coenzyme A  (mitochondrion)
   Genes: ACADVL or ACADL or ACADM or ACAD9
   Evidence: PMID 1047780, 8973539, 11135616

485. Enoyl Coenzyme A Hydratase (HMR_3231), EC 4.2.1.17
   H2O + Trans,Cis-Hexadeca-2,7-Dienoyl Coenzyme A → (S)-3-Hydroxy-7-Hexadecenoyl Coenzyme A  (mitochondrion)
   Genes: HADHA or ECHS1
   Evidence: PMID 9920399, 10407780, 9568246, 7923814

486. 3-Hydroxyacyl Coenzyme A Dehydrogenase (HMR_3232), EC 1.1.1.35, 1.1.1.211
   NAD+ + (S)-3-Hydroxy-7-Hexadecenoyl Coenzyme A → H+ + NADH + 3-Oxo-7-Hexadecenoyl Coenzyme A  (mitochondrion)
   Genes: HSD17B10 or HADHA or HADH
   Evidence: PMID 7923814, 8319713, 11427448, 9920399

487. Acetyl Coenzyme A C-Acyltransferase (HMR_3233), EC 2.3.1.16, 1.1.1.211
   CoA + 3-Oxo-7-Hexadecenoyl Coenzyme A → Acetyl Coenzyme A + 5Z-Tetradecenoyl Coenzyme A  (mitochondrion)
   Genes: HADHA or HADHB or ACAA2
   Evidence: PMID 7923814, 9920399, 9568246

488. Medium-Chain Acyl Coenzyme A Dehydrogenase (HMR_3234), EC 1.3.8.7, 1.3.8.8, 1.3.8.9, 1.3.99.-
   FAD + 5Z-Tetradecenoyl Coenzyme A → FADH2 + Trans,Cis-Myristo-2,5-Dienoyl Coenzyme A  (mitochondrion)
   Genes: ACADVL or ACADL or ACADM or ACAD9
   Evidence: PMID 1047780, 8973539, 11135616

489. Enoyl Coenzyme A Hydratase (HMR_3235), EC 4.2.1.17
   H2O + Trans,Cis-Myristo-2,5-Dienoyl Coenzyme A → Cis-(3S)-Hydroxytetradec-5-Enoyl Coenzyme A  (mitochondrion)
   Genes: HADHA or ECHS1
   Evidence: PMID 9568246, 7923814, 9920399, 10407780

490. 3-Hydroxyacyl Coenzyme A Dehydrogenase (HMR_3236), EC 1.1.1.35, 1.1.1.211
   NAD+ + Cis-(3S)-Hydroxytetradec-5-Enoyl Coenzyme A → H+ + NADH + 3-Oxomyrist-5-Enoyl Coenzyme A  (mitochondrion)
   Genes: HSD17B10 or HADHA or HADH
   Evidence: PMID 8319713, 11427448, 9920399, 7923814

491. Acetyl Coenzyme A C-Acyltransferase (HMR_3237), EC 2.3.1.16, 1.1.1.211
   CoA + 3-Oxomyrist-5-Enoyl Coenzyme A → Acetyl Coenzyme A + Cis-Dodec-3-Enoyl Coenzyme A  (mitochondrion)
   Genes: HADHA or HADHB or ACAA2
   Evidence: PMID 9920399, 9568246, 7923814

492. Beta Oxidation of Long Chain Fatty Acid (FAOXC180), EC 1.3.99.3
   H2O + NAD+ + CoA + FAD + Stearoyl Coenzyme A (N-C18:0 Coenzyme A) → H+ + NADH + Acetyl Coenzyme A + FADH2 + Palmitoyl Coenzyme A (N-C16:0 Coenzyme A)  (mitochondrion)
   Genes: ACADM or ACADM or ACADS or ACADS
   Evidence: PMID 2565344, 3035565

493. Fatty Acid Beta Oxidation (C18->C18Oh), Mitochondrial (FAOXC18C18OHm)
   H2O + FAD + Stearoyl Coenzyme A (N-C18:0 Coenzyme A) → FADH2 + (S)-3-Hydroxyoctadecanoyl Coenzyme A  (mitochondrion)
   Genes: ACADVL and HADHA
   Evidence: PMID 11751554

494. Transport of (S)-3-Hydroxyoctadecanoyl Coenzyme A from Mitochondria into the Cytosol (HOCDACBP)
   (S)-3-Hydroxyoctadecanoyl Coenzyme A [mitochondrion] ⇌ (S)-3-Hydroxyoctadecanoyl Coenzyme A [cytoplasm]
   Genes: DBI
   Evidence: PMID 20511713, 11859412, 16908521, 8001684
   Note: acyl coA binding protein is localized in cytosol, nucelus, golgi, E.R., mitochondrial inter memebrane space. In mitochondria its released when the integrity of the organelle is compromised. It has wide role in lipid metabolism, also acts as a coA transporter between different cellular compartments. can transport accumulated acyl coAs from cutosol into mitochondria for beta oxidation or into cytosol for either transport into other compartemnts or for elliciting signalling cascades.

495. Medium-Chain Acyl Coenzyme A Dehydrogenase (HMR_3115), EC 1.3.8.7, 1.3.8.8, 1.3.8.9, 1.3.99.-
   FAD + Stearoyl Coenzyme A (N-C18:0 Coenzyme A) → FADH2 + (2E)-Octadecenoyl Coenzyme A  (mitochondrion)
   Genes: ACADVL or ACADL or ACADM or ACAD9

496. Medium-Chain Acyl Coenzyme A Dehydrogenase (HMR_3111), EC 1.3.8.7, 1.3.8.8, 1.3.8.9, 1.3.99.-
   FAD + Arachidoyl Coenzyme A → FADH2 + (2E)-Eicosenoyl Coenzyme A  (mitochondrion)
   Genes: ACADVL or ACADL or ACADM or ACAD9

497. Enoyl Coenzyme A Hydratase (HMR_3112), EC 4.2.1.17
   H2O + (2E)-Eicosenoyl Coenzyme A → 3-Hydroxyeicosanoyl Coenzyme A  (mitochondrion)
   Genes: HADHA or ECHS1

498. 3-Hydroxyacyl Coenzyme A Dehydrogenase (HMR_3113), EC 1.1.1.35, 1.1.1.211
   NAD+ + 3-Hydroxyeicosanoyl Coenzyme A → H+ + NADH + 3-Oxoeicosanoyl Coenzyme A  (mitochondrion)
   Genes: HSD17B10 or HADHA or HADH

499. Acetyl Coenzyme A C-Acyltransferase (HMR_3114), EC 2.3.1.16, 1.1.1.211
   CoA + 3-Oxoeicosanoyl Coenzyme A → Acetyl Coenzyme A + Stearoyl Coenzyme A (N-C18:0 Coenzyme A)  (mitochondrion)
   Genes: HADHA or HADHB or ACAA2

500. Enoyl Coenzyme A Hydratase (HMR_3421), EC 4.2.1.17, 1.1.1.35, 1.1.1.211, 1.3.8.7, 1.3.8.8, 1.3.8.9, 2.3.1.16
   10 H2O + 10 NAD+ + 10 CoA + 6 FAD + Adrenoyl Coenzyme A → 10 H+ + 10 NADH + 11 Acetyl Coenzyme A + 6 FADH2  (mitochondrion)
   Genes: ACAA1 or HSD17B10 or ACADVL or HADHA or ACADL or ACADM or ECHS1 or HADHB or HADH or ACAA2 or ACAD9

501. Dodecenoyl Coenzyme A Isomerase (HMR_3288), EC 5.3.3.8, 5.3.3.-
   2 H+ + FAD + Cis,Cis-3,6-Dodecadienoyl Coenzyme A → FADH2 + Trans,Cis-Lauro-2,6-Dienoyl Coenzyme A  (mitochondrion)
   Genes: ECH1 or ECI1 or ECI2
   Evidence: PMID 10407780

502. Dodecenoyl Coenzyme A Isomerase (RE2999M), EC 5.3.3.8
   Trans-2-Cis,Cis-5,8-Tetradecatrienoyl Coenzyme A ⇌ (3E,5Z,8Z)-Tetradecatrienoyl Coenzyme A  (mitochondrion)
   Genes: ECI1 or ECI2 or EHHADH
   Evidence: PMID 10407780, 7775433

503. RE3000M, EC 2.3.1.16
   (3E,5Z,8Z)-Tetradecatrienoyl Coenzyme A ⇌ Trans-2-Cis,Cis-4,8-Tetradecatrienoyl Coenzyme A  (mitochondrion)
   Genes: ECH1
   Evidence: PMID 10407780, 7775433

504. 2,4-Dienoyl Coenzyme A Reductase (NADPH) (RE3001M), EC 1.3.1.34
   H+ + NADPH + Trans-2-Cis,Cis-4,8-Tetradecatrienoyl Coenzyme A ⇌ NADP+ + Trans-3-Cis-8-Tetradecadienoyl Coenzyme A  (mitochondrion)
   Genes: DECR1
   Evidence: PMID 10407780, 7775433

505. Dodecenoyl Coenzyme A Isomerase (RE3003M), EC 5.3.3.8
   Trans-2-Cis-8-Tetradecadienoyl Coenzyme A ⇌ Trans-3-Cis-8-Tetradecadienoyl Coenzyme A  (mitochondrion)
   Genes: ECI1 or ECI2 or EHHADH
   Evidence: PMID 10407780, 7775433

506. Acyl Coenzyme A Oxidase (RE2998M), EC 1.3.3.6
   Oxygen + Cis,Cis-Myristo-5,8-Dienoyl Coenzyme A → Hydrogen Peroxide + Trans-2-Cis,Cis-5,8-Tetradecatrienoyl Coenzyme A  (mitochondrion)
   Genes: ACOX1
   Evidence: PMID 10407780, 7775433

507. Dodecenoyl Coenzyme A Isomerase (RE2992M), EC 5.3.3.8
   3Z,7Z,10Z-Hexadecatrienoyl Coenzyme A ⇌ Trans,Cis,Cis-2,7,10-Hexadecatrienoyl Coenzyme A  (mitochondrion)
   Genes: ECI1 or ECI2 or EHHADH
   Evidence: PMID 10407780, 7775433

508. Malonyl Coenzyme A-Acp Transacylase, Mitochondrial (MCOATAm), EC 2.3.1.39
   Malonyl Coenzyme A + Acyl Carrier Protein ⇌ CoA + Malonyl-[Acyl-Carrier Protein]  (mitochondrion)
   Genes: MCAT or MCAT
   Evidence: PMID 12882974

509. Fatty-Acyl-Acp Hydrolase (FA120ACPH), EC 3.1.2.14
   H2O + Dodecanoyl-ACP (N-C12:0ACP) ⇌ H+ + Acyl Carrier Protein + Dodecanoic Acid  (cytoplasm)
   Genes: OLAH
   Evidence: PMID 9159116
   Note: NCD rxn is now charge balanced - NCD

510. Fatty-Acyl-Acp Hydrolase (FA140ACPH), EC 3.1.2.14
   H2O + Myristoyl-ACP (N-C14:0ACP) ⇌ H+ + Acyl Carrier Protein + Tetradecanoic Acid  (cytoplasm)
   Genes: OLAH
   Evidence: PMID 9159116
   Note: NCD rxn is now charge balanced - NCD

511. Fatty-Acyl-Acp Hydrolase (FA141ACPH), EC 3.1.2.14
   H2O + Cis-Tetradec-7-Enoyl-[Acyl-Carrier Protein] (N-C14:1) ⇌ H+ + Acyl Carrier Protein + 9E-Tetradecenoic Acid (N-C14:1)  (cytoplasm)
   Genes: OLAH
   Evidence: PMID 9159116

512. Fatty-Acyl-Acp Hydrolase (FA160ACPH), EC 3.1.2.14
   H2O + Palmitoyl-ACP (N-C16:0ACP) ⇌ H+ + Acyl Carrier Protein + Hexadecanoate (N-C16:0)  (cytoplasm)
   Genes: OLAH or FASN
   Evidence: PMID 9159116

513. Fatty-Acyl-Acp Hydrolase (FA161ACPH), EC 3.1.2.14
   H2O + Cis-Hexadec-9-Enoyl-[Acyl-Carrier Protein] (N-C16:1) ⇌ H+ + Acyl Carrier Protein + Hexadecenoate (N-C16:1)  (cytoplasm)
   Genes: OLAH
   Evidence: PMID 9159116

514. Fatty-Acyl-Acp Hydrolase (FA180ACPH), EC 3.1.2.14
   H2O + Octadecanoyl-ACP (N-C18:0ACP) ⇌ H+ + Acyl Carrier Protein + Octadecanoate (N-C18:0)  (cytoplasm)
   Genes: OLAH
   Evidence: PMID 9159116

515. Fatty-Acyl-Acp Hydrolase (FA181ACPH), EC 3.1.2.14
   H2O + Cis-Octadec-11-Enoyl-[Acyl-Carrier Protein] (N-C18:1) ⇌ H+ + Acyl Carrier Protein + Octadecenoate (N-C18:1)  (cytoplasm)
   Genes: OLAH
   Evidence: PMID 9159116

516. Fatty-Acyl-Acp Hydrolase (FA1821ACPH), EC 3.1.2.14
   H2O + Linoleic Acid ACP (All Cis) ⇌ H+ + Acyl Carrier Protein + Linoleate  (cytoplasm)
   Evidence: PMID 9159116

517. Fatty-Acyl-Acp Hydrolase (FA1822ACPH), EC 3.1.2.14
   H2O + Linoelaidic Acid ACP (All Trans) ⇌ H+ + Acyl Carrier Protein + Linoelaidic Acid (All Trans C18:2)  (cytoplasm)
   Evidence: PMID 9159116

518. Fatty-Acyl-Acp Hydrolase (FA182ACPH), EC 3.1.2.14
   H2O + Octadecynoyl-ACP (N-C18:2ACP) ⇌ H+ + Acyl Carrier Protein + Octadecadienoate (N-C18:2)  (cytoplasm)
   Genes: OLAH
   Evidence: PMID 9159116

519. Acetyl Coenzyme A Acp Transacylase (ACOATA), EC 2.3.1.38
   Acetyl Coenzyme A + Acyl Carrier Protein ⇌ CoA + Acetyl-ACP  (cytoplasm)
   Genes: FASN
   Evidence: PMID 11756679, 15507492
   Note: tv rxn is now charge balanced; removed h - NCD

520. Malonyl Coenzyme A-Acp Transacylase (MCOATA), EC 2.3.1.85
   Acyl Carrier Protein + Malonyl Coenzyme A ⇌ CoA + Malonyl-[Acyl-Carrier Protein]  (cytoplasm)
   Genes: FASN
   Evidence: PMID 11756679, 15507492

521. Fatty-Acid- Coenzyme A Ligase (FACOAL1822), EC 6.2.1.3
   ATP + CoA + Linoelaidic Acid (All Trans C18:2) ⇌ AMP + Diphosphate + (6Z,9Z)-Octadecadienoyl Coenzyme A  (cytoplasm)
   Genes: ACSL1
   Evidence: PMID 15292367

522. Palmitoyl Coenzyme A Hydrolase (HMR_0276), EC 3.1.2.2
   H2O + (6Z,9Z)-Octadecadienoyl Coenzyme A → H+ + CoA + Linoelaidic Acid (All Trans C18:2)  (cytoplasm)
   Genes: ACOT7 or ACOT2 or BAAT or ACOT4 or ACOT1 or ACOT6 or LOC344967

523. Fatty-Acid- Coenzyme A Ligase (FACOAL1821), EC 6.2.1.3
   ATP + CoA + Linoleate ⇌ AMP + Diphosphate + Linoleic Coenzyme A  (cytoplasm)
   Genes: ACSL1 or ACSL4 or ACSBG2 or ACSL3
   Evidence: PMID 15292367

524. RE3161 (RE3161C)
   H+ + Linoleic Coenzyme A + Malonyl Coenzyme A → CO2 + CoA + 3-Oxoeicosa-Cis,Cis-11,14-Dienoyl Coenzyme A  (cytoplasm)
   Genes: ELOVL4 or ELOVL6 or ELOVL5 or ELOVL2
   Evidence: PMID 10970790

525. RE3162 (RE3162C)
   H+ + NADPH + 3-Oxoeicosa-Cis,Cis-11,14-Dienoyl Coenzyme A ⇌ NADP+ + (3S)-Hydroxy-Eicosa-Cis,Cis-11,14-Dienoyl Coenzyme A  (cytoplasm)
   Evidence: PMID 10970790

526. RE3163 (RE3163C)
   (3S)-Hydroxy-Eicosa-Cis,Cis-11,14-Dienoyl Coenzyme A ⇌ H2O + Trans,Cis,Cis-2,11,14-Eicosatrienoyl Coenzyme A  (cytoplasm)
   Evidence: PMID 10970790

527. RE3164 (RE3164C)
   H+ + NADPH + Trans,Cis,Cis-2,11,14-Eicosatrienoyl Coenzyme A ⇌ NADP+ + (11Z,14Z)-Icosadienoyl Coenzyme A  (cytoplasm)
   Evidence: PMID 10970790

528. Acylcoa Hydrolase, Cis, Cis-11, 14-Eicosadienoyl Coenzyme A (CE4843HYDc), EC 3.1.2.2
   H2O + (11Z,14Z)-Icosadienoyl Coenzyme A → H+ + CoA + Cis,Cis-11,14-Eicosadienoic Acid  (cytoplasm)
   Note: hydrolysis of acylCoA to release the free fatty acids. One proton added to product side for mass and element balancing.

529. Palmitoyl Coenzyme A Hydrolase (HMR_0430), EC 3.1.2.2
   H2O + (11Z,14Z)-Icosadienoyl Coenzyme A → H+ + CoA + 11Z,14Z-Eicosadienoic Acid  (cytoplasm)
   Genes: ACOT7 or ACOT2 or BAAT or ACOT4 or ACOT1 or ACOT6 or LOC344967

530. Carnitine O-Palmitoyltransferase (HMR_2768), EC 2.3.1.21
   L-Carnitine + (11Z,14Z)-Icosadienoyl Coenzyme A ⇌ CoA + 11Z,14Z-Eicosadienoylcarnitine  (cytoplasm)
   Genes: CPT1A or CPT1C or CPT1B

531. Hydrolysis of Trans, Cis, Cis-2, 11, 14-Eicosatrienoyl Coenzyme A to Trans, Cis, Cis-2, 11, 14-Eicosatrienoic Acid (EIC21114TRc), EC 3.1.2.2
   H2O + Trans,Cis,Cis-2,11,14-Eicosatrienoyl Coenzyme A → H+ + CoA + Trans,Cis,Cis-2,11,14-Eicosatrienoic Acid  (cytoplasm)
   Genes: ACOT1 or ACOT7 or ACOT11 or ACOT13

532. Palmitoyl Coenzyme A Hydrolase (HMR_0398), EC 3.1.2.2
   H2O + Linoleic Coenzyme A → H+ + CoA + Linoleate  (cytoplasm)
   Genes: ACOT7 or ACOT2 or BAAT or ACOT4 or ACOT1 or ACOT6 or LOC344967

533. Formation of 9 (10)-Epome (C14825c), EC 1.14.14.1
   Oxygen + H+ + NADPH + Linoleate → H2O + NADP+ + 9,10-Epoxyoctadecenoic acid (9(10)-EpOME)  (cytoplasm)
   Genes: CYP2D6
   Evidence: PMID 21962087
   Note: smiley solution for gap filling

534. C181 Fatty Acid Activation (FACOAL181i), EC 6.2.1.3
   ATP + CoA + Octadecenoate (N-C18:1) → AMP + Diphosphate + Octadecenoyl Coenzyme A (N-C18:1 Coenzyme A)  (cytoplasm)
   Genes: ACSL1 or ACSL3 or ACSL3 or ACSL4 or ACSBG2
   Note: TV catalyzed by acyl-CoA synthetases

535. C180 Fatty Acid Activation (FACOAL180i), EC 6.2.1.3
   ATP + CoA + Octadecanoate (N-C18:0) → AMP + Diphosphate + Stearoyl Coenzyme A (N-C18:0 Coenzyme A)  (cytoplasm)
   Genes: ACSL3 or ACSL5 or ACSL3 or ACSL1
   Note: TV catalyzed by acyl-CoA synthetases

536. Long-Chain-Fatty-Acid---Coa Ligase (r1252), EC 6.2.1.3
   ATP + CoA + Hexadecenoate (N-C16:1) → AMP + Diphosphate + Trans-Hexadec-2-Enoyl Coenzyme A  (cytoplasm)
   Genes: ACSL4 or ACSL3 or ACSBG2 or SLC27A2 or ACSL1 or ACSL6 or ACSL5
   Evidence: PMID 8584017

537. Fatty-Acid- Coenzyme A Ligase (Hexadecenoate) (FACOAL161), EC 3.1.2.14
   ATP + CoA + Hexadecenoate (N-C16:1) ⇌ AMP + Diphosphate + Palmitoleyl Coenzyme A  (cytoplasm)
   Genes: ACSL1 or ACSBG2

538. Palmitoyl Coenzyme A Hydrolase (HMR_0230), EC 3.1.2.2
   H2O + Palmitoleyl Coenzyme A → H+ + CoA + Hexadecenoate (N-C16:1)  (cytoplasm)
   Genes: ACOT7 or ACOT2 or BAAT or ACOT4 or ACOT1 or ACOT6 or LOC344967

539. C160 Fatty Acid Activation (FACOAL160i), EC 6.2.1.3
   ATP + CoA + Hexadecanoate (N-C16:0) → AMP + Diphosphate + Palmitoyl Coenzyme A (N-C16:0 Coenzyme A)  (cytoplasm)
   Genes: ACSL3 or ACSL5 or ACSL1 or ACSL3 or ACSL4 or ACSBG2
   Evidence: PMID 1531127
   Note: TV catalyzed by acyl-CoA synthetases

540. Hydrolysis of Hexadecenoyl Coenzyme A (N-C16:1CoA) to Hexadecanoate (HDCAc), EC 3.1.2.2
   H2O + Palmitoyl Coenzyme A (N-C16:0 Coenzyme A) → H+ + CoA + Hexadecanoate (N-C16:0)  (cytoplasm)
   Note: hydrolysis of acylCoA to release the free fatty acids. One proton added to product side for mass and element balancing.

541. Fatty-Acid- Coenzyme A Ligase (Tetradecanoate) (FACOAL140i), EC 6.2.1.3
   ATP + CoA + Tetradecanoic Acid → AMP + Diphosphate + Myristoyl Coenzyme A  (cytoplasm)
   Genes: ACSL3

542. Palmitoyl Coenzyme A Hydrolase (HMR_0197), EC 3.1.2.2
   H2O + Myristoyl Coenzyme A → H+ + CoA + Tetradecanoic Acid  (cytoplasm)
   Genes: ACOT7 or ACOT2 or BAAT or ACOT4 or ACOT1 or ACOT6 or LOC344967

543. Carnitine O-Palmitoyltransferase (HMR_2608), EC 2.3.1.21
   CoA + Tetradecanoylcarnitine ⇌ L-Carnitine + Myristoyl Coenzyme A  (cytoplasm)
   Genes: CPT1A or CPT1C or CPT1B

544. Carnitine O-Palmitoyltransferase (HMR_2602), EC 2.3.1.21
   CoA + Dodecanoylcarnitine ⇌ L-Carnitine + Lauroyl Coenzyme A  (cytoplasm)
   Genes: CPT1A or CPT1C or CPT1B

545. Carnitine O-Palmitoyltransferase (HMR_2605), EC 2.3.1.21
   CoA + Tridecanoylcarnitine ⇌ L-Carnitine + Tridecanoyl Coenzyme A  (cytoplasm)
   Genes: CPT1A or CPT1C or CPT1B

546. Palmitoyl Coenzyme A Hydrolase (HMR_0193), EC 3.1.2.2
   H2O + Tridecanoyl Coenzyme A → H+ + CoA + Tridecanoic Acid  (cytoplasm)
   Genes: ACOT7 or ACOT2 or BAAT or ACOT4 or ACOT1 or ACOT6 or LOC344967

547. Carnitine O-Palmitoyltransferase (HMR_2614), EC 2.3.1.21
   L-Carnitine + Cis-Myrist-7-Enoyl Coenzyme A ⇌ CoA + Tetradecenoylcarnitine(7)  (cytoplasm)
   Genes: CPT1A or CPT1C or CPT1B

548. Carnitine O-Palmitoyltransferase (HMR_2620), EC 2.3.1.21
   L-Carnitine + 5Z-Tetradecenoyl Coenzyme A ⇌ CoA + Tetradecenoylcarnitine(9)  (cytoplasm)
   Genes: CPT1A or CPT1C or CPT1B

549. Carnitine O-Palmitoyltransferase (HMR_2648), EC 2.3.1.21
   L-Carnitine + 10Z-Heptadecenoyl Coenzyme A ⇌ CoA + Heptadecenoylcarnitine(7)  (cytoplasm)
   Genes: CPT1A or CPT1C or CPT1B

550. Carnitine O-Palmitoyltransferase (HMR_2651), EC 2.3.1.21
   L-Carnitine + 9Z-Heptadecenoyl Coenzyme A ⇌ CoA + Heptadecenoylcarnitine(8)  (cytoplasm)
   Genes: CPT1A or CPT1C or CPT1B

551. Carnitine O-Palmitoyltransferase (HMR_2660), EC 2.3.1.21
   CoA + Octadecenoylcarnitine(7) ⇌ L-Carnitine + 11Z-Octadecenoyl Coenzyme A  (cytoplasm)
   Genes: CPT1A or CPT1C or CPT1B

552. Carnitine O-Palmitoyltransferase (HMR_2669), EC 2.3.1.21
   L-Carnitine + 7Z-Octadecenoyl Coenzyme A ⇌ CoA + Octadecenoylcarnitine(11)  (cytoplasm)
   Genes: CPT1A or CPT1C or CPT1B

553. Carnitine O-Palmitoyltransferase (HMR_2675), EC 2.3.1.21
   CoA + Nonadecanoylcarnitine ⇌ L-Carnitine + Nonadecanoyl Coenzyme A  (cytoplasm)
   Genes: CPT1A or CPT1C or CPT1B

554. Palmitoyl Coenzyme A Hydrolase (HMR_0280), EC 3.1.2.2
   H2O + Nonadecanoyl Coenzyme A → H+ + CoA + Nonadecanoic Acid  (cytoplasm)
   Genes: ACOT7 or ACOT2 or BAAT or ACOT4 or ACOT1 or ACOT6 or LOC344967

555. Carnitine O-Palmitoyltransferase (HMR_2681), EC 2.3.1.21
   L-Carnitine + 13Z-Eicosenoyl Coenzyme A ⇌ CoA + Eicosenoylcarnitine(7)  (cytoplasm)
   Genes: CPT1A or CPT1C or CPT1B

556. Carnitine O-Palmitoyltransferase (HMR_2684), EC 2.3.1.21
   L-Carnitine + 11Z-Eicosenoyl Coenzyme A ⇌ CoA + Eicosenoylcarnitine(9)  (cytoplasm)
   Genes: CPT1A or CPT1C or CPT1B

557. Carnitine O-Palmitoyltransferase (HMR_2687), EC 2.3.1.21
   L-Carnitine + 9Z-Eicosenoyl Coenzyme A ⇌ CoA + Eicosenoylcarnitine(11)  (cytoplasm)
   Genes: CPT1A or CPT1C or CPT1B

558. Carnitine O-Palmitoyltransferase (HMR_2690), EC 2.3.1.21
   L-Carnitine + 8Z,11Z-Eicosadienoyl Coenzyme A ⇌ CoA + 8Z,11Z-Eicosadienoylcarnitine  (cytoplasm)
   Genes: CPT1A or CPT1C or CPT1B

559. Carnitine O-Palmitoyltransferase (HMR_2693), EC 2.3.1.21
   L-Carnitine + 5Z,8Z,11Z-Eicosatrienoyl Coenzyme A ⇌ CoA + 5Z,8Z,11Z-Eicosatrienoylcarnitine  (cytoplasm)
   Genes: CPT1A or CPT1C or CPT1B

560. Carnitine O-Palmitoyltransferase (HMR_2699), EC 2.3.1.21
   CoA + Heneicosanoylcarnitine ⇌ L-Carnitine + Heneicosanoyl Coenzyme A  (cytoplasm)
   Genes: CPT1A or CPT1C or CPT1B

561. Palmitoyl Coenzyme A Hydrolase (HMR_0310), EC 3.1.2.2
   H2O + Heneicosanoyl Coenzyme A → H+ + CoA + Heneicosanoic Acid  (cytoplasm)
   Genes: ACOT7 or ACOT2 or BAAT or ACOT4 or ACOT1 or ACOT6 or LOC344967

562. Carnitine O-Palmitoyltransferase (HMR_2702), EC 2.3.1.21
   CoA + Docosanoylcarnitine ⇌ L-Carnitine + Docosanoyl Coenzyme A  (cytoplasm)
   Genes: CPT1A or CPT1C or CPT1B

563. Carnitine O-Palmitoyltransferase (HMR_2705), EC 2.3.1.21
   L-Carnitine + Docosenoyl Coenzyme A ⇌ CoA + Docosenoylcarnitine  (cytoplasm)
   Genes: CPT1A or CPT1C or CPT1B

564. Carnitine O-Palmitoyltransferase (HMR_2708), EC 2.3.1.21
   L-Carnitine + 11Z-Docosenoyl Coenzyme A ⇌ CoA + Docosenoylcarnitine(11)  (cytoplasm)
   Genes: CPT1A or CPT1C or CPT1B

565. Carnitine O-Palmitoyltransferase (HMR_2711), EC 2.3.1.21
   CoA + Octadecatrienoylcarnitine ⇌ L-Carnitine + Alpha-Linolenoyl Coenzyme A  (cytoplasm)
   Genes: CPT1A or CPT1C or CPT1B

566. Carnitine O-Palmitoyltransferase (HMR_2733), EC 2.3.1.21
   L-Carnitine + 11Z,14Z,17Z-Eicosatrienoyl Coenzyme A ⇌ CoA + 11Z,14Z,17Z-Eicosatrienoylcarnitine  (cytoplasm)
   Genes: CPT1A or CPT1C or CPT1B

567. Carnitine O-Palmitoyltransferase (HMR_2736), EC 2.3.1.21
   L-Carnitine + 13Z,16Z,19Z-Docosatrienoyl Coenzyme A ⇌ CoA + 13Z,16Z,19Z-Docosatrienoylcarnitine  (cytoplasm)
   Genes: CPT1A or CPT1C or CPT1B

568. Carnitine O-Palmitoyltransferase (HMR_2739), EC 2.3.1.21
   L-Carnitine + 10Z,13Z,16Z,19Z-Docosatetraenoyl Coenzyme A ⇌ CoA + 10Z,13Z,16Z,19Z-Docosatetraenoylcarnitine  (cytoplasm)
   Genes: CPT1A or CPT1C or CPT1B

569. Carnitine O-Palmitoyltransferase (HMR_2771), EC 2.3.1.21
   L-Carnitine + 13Z,16Z-Docosadienoyl Coenzyme A ⇌ H+ + CoA + 13Z,16Z-Docosadienoylcarnitine  (cytoplasm)
   Genes: CPT1A or CPT1C or CPT1B

570. Carnitine O-Palmitoyltransferase (HMR_2774), EC 2.3.1.21
   L-Carnitine + 10Z,13Z,16Z-Docosatrienoyl Coenzyme A ⇌ CoA + 10Z,13Z,16Z-Docosatrienoylcarnitine  (cytoplasm)
   Genes: CPT1A or CPT1C or CPT1B

571. Carnitine O-Palmitoyltransferase (HMR_2877), EC 2.3.1.21
   L-Carnitine + 12Z,15Z,18Z,21Z-Tetracosatetraenoyl Coenzyme A ⇌ CoA + 12Z,15Z,18Z,21Z-Tetracosatetraenoylcarnitine  (cytoplasm)
   Genes: CPT1A or CPT1C or CPT1B

572. Fatty-Acid- Coenzyme A Ligase (FACOAL1832), EC 6.2.1.3
   ATP + CoA + Alpha-Linolenate ⇌ AMP + Diphosphate + Alpha-Linolenoyl Coenzyme A  (cytoplasm)
   Genes: ACSL1
   Evidence: PMID 15292367

573. Palmitoyl Coenzyme A Hydrolase (HMR_0350), EC 3.1.2.2
   H2O + Alpha-Linolenoyl Coenzyme A → H+ + CoA + Alpha-Linolenate  (cytoplasm)
   Genes: ACOT7 or ACOT2 or BAAT or ACOT4 or ACOT1 or ACOT6 or LOC344967

574. Palmitoyl Coenzyme A Hydrolase (HMR_0260), EC 3.1.2.2
   H2O + 11Z-Octadecenoyl Coenzyme A → H+ + CoA + Vaccenic Acid  (cytoplasm)
   Genes: ACOT7 or ACOT2 or BAAT or ACOT4 or ACOT1 or ACOT6 or LOC344967

575. Fatty-Acid- Coenzyme A Ligase (FACOAL1812), EC 6.2.1.3
   ATP + CoA + Vaccenic Acid ⇌ AMP + Diphosphate + 11-Octadecenoyl Coenzyme A  (cytoplasm)
   Genes: ACSL1
   Evidence: PMID 15292367

576. Palmitoyl Coenzyme A Hydrolase (HMR_0189), EC 3.1.2.2
   H2O + Lauroyl Coenzyme A → H+ + CoA + Dodecanoic Acid  (cytoplasm)
   Genes: ACOT7 or ACOT2 or BAAT or ACOT4 or ACOT1 or ACOT6 or LOC344967

577. Fatty-Acid- Coenzyme A Ligase (FACOAL200), EC 6.2.1.3
   ATP + CoA + Arachidic Acid → AMP + Diphosphate + Arachidoyl Coenzyme A  (cytoplasm)
   Genes: ACSL1
   Evidence: PMID 15292367

578. Fatty-Acid- Coenzyme A Ligase (FACOAL206), EC 6.2.1.3
   ATP + CoA + Phytanate ⇌ AMP + Diphosphate + Phytanoyl Coenzyme A  (cytoplasm)
   Genes: SLC27A2

579. Fatty-Acid- Coenzyme A Ligase (FACOAL240), EC 6.2.1.3
   ATP + CoA + Lignocerate → AMP + Diphosphate + Tetracosanoyl Coenzyme A  (cytoplasm)
   Genes: ACSL1
   Evidence: PMID 15292367

580. Fatty-Acid- Coenzyme A Ligase (FACOAL241), EC 6.2.1.3
   ATP + CoA + Nervonic Acid → AMP + Diphosphate + Cis-15-Tetracosenoyl Coenzyme A  (cytoplasm)
   Genes: ACSL1
   Evidence: PMID 15292367

581. Fatty-Acid- Coenzyme A Ligase (Butanoate), Mitochondrial (FACOAL40im), EC 6.2.1.2
   CoA + ATP + Butyrate → AMP + Diphosphate + Butanoyl Coenzyme A  (mitochondrion)
   Genes: ACSM1
   Evidence: PMID 11470804, 3297476
   Note: JLR changed EC from 6.2.1.3 (long chain fatty-acyl CoA ligase) to 6.2.1.2 (butyrate-CoA ligase) - NCD

582. Fatty-Acid- Coenzyme A Ligase (Octanoate) (FACOAL80i), EC 6.2.1.2
   ATP + CoA + Octanoate (N-C8:0) → AMP + Diphosphate + Octanoyl Coenzyme A (N-C8:0 Coenzyme A)  (cytoplasm)
   Genes: ACSL3 or ACSL3
   Note: JLR Also 6.2.1.3

583. Beta Oxidation of Long Chain Fatty Acid (FAOXC2442246x), EC 4.2.1.74
   NAD+ + CoA + Oxygen + H2O + (9Z,12Z,15Z,18Z)-Tetracosatetraenoyl Coenzyme A → H+ + NADH + Acetyl Coenzyme A + Hydrogen Peroxide + Adrenoyl Coenzyme A  (peroxisome)
   Genes: (ACOX1 and HSD17B4 and ACAA1) or (ACOX1 and ACAA1 and EHHADH) or (ACAA1 and ACOX1 and EHHADH) or (HSD17B4 and ACAA1 and ACOX1)

584. Carnitine O-Acetyltransferase, Reverse Direction, Peroxisomal (CSNATp), EC 2.3.1.7
   Acetyl Coenzyme A + L-Carnitine ⇌ CoA + O-Acetylcarnitine  (peroxisome)
   Genes: CRAT
   Evidence: PMID 7829107

585. Acetyl Coenzyme A C-Acyltransferase (RE1531X), EC 2.3.1.16
   CoA + 3-Oxolinoleoyl Coenzyme A ⇌ Acetyl Coenzyme A + Cis,Cis-Palmito-7,10-Dienoyl Coenzyme A  (peroxisome)
   Genes: ACAA1
   Evidence: PMID 10407780, 7923814, 9568246, 9920399

586. RE1517X, EC 1.3.99.13
   FAD + Cis,Cis-Palmito-7,10-Dienoyl Coenzyme A ⇌ FADH2 + Trans,Cis,Cis-2,7,10-Hexadecatrienoyl Coenzyme A  (peroxisome)
   Genes: ACOX1 or ACOX3
   Evidence: PMID 10407780, 11356167, 8973539

587. Enoyl Coenzyme A Hydratase (RE1522X), EC 4.2.1.17
   H2O + Trans,Cis,Cis-2,7,10-Hexadecatrienoyl Coenzyme A ⇌ (3S)-3-Hydroxy-Cis,Cis-Palmito-7,10-Dienoyl Coenzyme A  (peroxisome)
   Genes: EHHADH
   Evidence: PMID 10407780, 7775433, 7923814, 9568246, 9920399

588. 3-Hydroxyacyl Coenzyme A Dehydrogenase (RE1525X), EC 1.1.1.35
   NAD+ + (3S)-3-Hydroxy-Cis,Cis-Palmito-7,10-Dienoyl Coenzyme A ⇌ H+ + NADH + 3-Oxo-Cis,Cis-7,10-Hexadecadienoyl Coenzyme A  (peroxisome)
   Genes: HSD17B4 or EHHADH
   Evidence: PMID 10407780, 7775433

589. Acetyl Coenzyme A C-Acyltransferase (RE1532X), EC 2.3.1.16
   CoA + 3-Oxo-Cis,Cis-7,10-Hexadecadienoyl Coenzyme A ⇌ Acetyl Coenzyme A + Cis,Cis-Myristo-5,8-Dienoyl Coenzyme A  (peroxisome)
   Genes: ACAA1
   Evidence: PMID 10407780, 7775433, 7923814, 9568246, 9920399

590. RE1518X, EC 1.3.99.13
   FAD + Cis,Cis-Myristo-5,8-Dienoyl Coenzyme A ⇌ FADH2 + Trans-2-Cis,Cis-5,8-Tetradecatrienoyl Coenzyme A  (peroxisome)
   Genes: ACOX1 or ACOX3
   Evidence: PMID 10407780, 11356167, 8973539

591. Enoyl Coenzyme A Hydratase (RE1521X), EC 4.2.1.17
   H2O + Trans-2-Cis,Cis-5,8-Tetradecatrienoyl Coenzyme A ⇌ 3(S)-Hydroxy-5Z,8Z-Tetradecadienoyl Coenzyme A  (peroxisome)
   Genes: EHHADH
   Evidence: PMID 10407780, 7923814, 9568246, 9920399

592. 3-Hydroxyacyl Coenzyme A Dehydrogenase (RE1526X), EC 1.1.1.35
   NAD+ + 3(S)-Hydroxy-5Z,8Z-Tetradecadienoyl Coenzyme A ⇌ H+ + NADH + 3-Oxo-Cis,Cis-5,8-Tetradecadienoyl Coenzyme A  (peroxisome)
   Genes: HSD17B4 or EHHADH
   Evidence: PMID 11451959